Generated by homology with MetaCyc database (JunGeng/Microbiota-D3): Reactions with no subsystem (part 2 of 2)
Organism: Bacteroides xylanisolvens
254 reactions and 287 genes.

- Peptidoglycans + H2O → acetate + Deacetylated-Peptidoglycan in the system. peptidoglycan-N-acetylglucosamine deacetylase (EC 3.5.1.104), encoded by WP_008023766.1.
- ⇌. D-tartrate:succinate antiporter, encoded by INE92_RS16525.
- H+ + H2O + [tRNAArg2]-adenosine34 → ammonium + Hypoxanthine-37-In-tRNA-Alanines in the system. tRNA adenosine34 deaminase, encoded by WP_008025068.1.
- ATP + H2O → ADP + H+ + phosphate in the system. Zn2+ ABC transporter, encoded by INE92_RS14590.
- ATP + H2O → ADP + H+ + phosphate in the system. putrescine/spermidine ABC transporter, encoded by INE92_RS09270 or WP_141409396.1.
- 16S-rRNA-cytosine1407 + S-Adenosyl-L-methionine → 16S-rRNA-5-O-methylcytosine1407 + S-adenosyl-L-homocysteine + H+ in the system. 16S rRNA m5C1407 methyltransferase (EC 2.1.1.178), encoded by WP_141409529.1.
- 5'-O-phosphonoadenylyl-(3'rarr5')-adenosine + H2O → 2 AMP + H+ in the system. pApA hydrolase, encoded by INE92_RS24090.
- 16S rRNA cytosine + S-Adenosyl-L-methionine → 16S-rRNA-2-O-methylcytidine1402 + S-adenosyl-L-homocysteine + H+ in the system. 16S rRNA 2'-O-ribose C1402 methyltransferase (EC 2.1.1.198), encoded by rsmI.
- 2 Reduced-2Fe-2S-Ferredoxins + 2 S-Adenosyl-L-methionine + 16S -rRNA adenine → S-adenosyl-L-homocysteine + 5'-deoxyadenosine + L-methionine + 2 Oxidized-2Fe-2S-Ferredoxins + 2-O-methyladenosine1067 in 23S rRNA in the system. tRNA m2A37 methyltransferase, encoded by WP_004309803.1.
- 16S-rRNA-adenine1518-adenine1519 + 4 S-Adenosyl-L-methionine → 16S-rRNA-N6-dimethyladenine1518-1519 + 4 S-adenosyl-L-homocysteine + 4 H+ in the system. 16S rRNA m62A1518,m62A1519 dimethyltransferase (EC 2.1.1.182), encoded by rsmA.
- →. deoxycholate efflux pump, encoded by WP_004299194.1 or INE92_RS03615 or WP_141408511.1 or WP_141409329.1 or WP_141409518.1 or WP_141409519.1 or WP_141409641.1.
- 6-decylubiquinol + hydrogen peroxide ⇌ 6-decylubiquinone + 2 H2O in the system. quinol:hydrogen peroxide oxidoreductase, encoded by WP_061448295.1.
- ATP + H2O → ADP + H+ + phosphate in the system. cobinamide ABC transporter, encoded by WP_004311292.1 or WP_008015575.1.
- beta-D-galactopyranosyl-(1rarr6)-D-galactopyranose + H2O → 2 Galactose in the system. beta-D-galactopyranosyl-(1rarr6)-D-galactopyranose 1,6-beta-galactosidase, encoded by WP_120145168.1.
- beta-D-galactopyranosyl-(1rarr3)-D-galactopyranose + H2O → 2 Galactose in the system. beta-D-galactopyranosyl-(1rarr3)-D-galactopyranose 1,3-beta-galactosidase (EC 3.2.1.145), encoded by WP_120145168.1.
- p-nitrophenyl-beta-D-galactoside + H2O → Galactose + 4-nitrophenol + H+ in the system. p-nitrophenyl-beta-D-galactoside beta-galactosidase (EC 3.2.1.23), encoded by WP_120145168.1.
- →. Cd2+ transporter, encoded by WP_004309915.1.
- Branched-L-arabinans + H2O → Alpha-1-3-Branched-Arabinans + alpha-L-arabinofuranose in the system. 1,2-alpha-L-arabinofuranosidase (EC 3.2.1.55), encoded by WP_008644038.1.
- Alpha-1-3-Branched-Arabinans + H2O → 1-5-L-Arabinooligosaccharides + alpha-L-arabinofuranose in the system. arabinan (1rarr3)-alpha-L-arabinofuranosidase;1,3-alpha-L-arabinofuranosidase (EC 3.2.1.55), encoded by WP_008644038.1.
- 16S rRNA cytosine + S-Adenosyl-L-methionine → 16S-rRNA-N4-methylcytidine1402 + S-adenosyl-L-homocysteine + H+ in the system. 16S rRNA m4C1402 methyltransferase (EC 2.1.1.199), encoded by WP_141409597.1.
- 23S-rRNA-adenine-2503 + 2 Reduced-2Fe-2S-Ferredoxins + 2 S-Adenosyl-L-methionine → 23S-rRNA-2-methyladenine2503 + S-adenosyl-L-homocysteine + 5'-deoxyadenosine + L-methionine + 2 Oxidized-2Fe-2S-Ferredoxins in the system. 23S rRNA m2A2503 methyltransferase (EC 2.1.1.192), encoded by WP_004309803.1.
- 23S-rRNA-uracil-1939 + S-Adenosyl-L-methionine → 23S-rRNA 5-methyluridine + S-adenosyl-L-homocysteine + H+ in the system. 23S rRNA m5U1939 methyltransferase (EC 2.1.1.190), encoded by WP_118195056.1.
- 3'-phosphate-terminated RNA + 5Prime-OH-Terminated-RNAs + GTP → GMP + diphosphate + RNA-Holder in the system. 3'-PO4/5'-OH RNA ligase (EC 6.5.1.8), encoded by WP_141409322.1.
- →. export of Ag+, encoded by WP_004314974.1 or WP_141408666.1 or WP_141408713.1 or WP_141408875.1 or WP_141409256.1 or WP_141409517.1 or WP_141409528.1.
- ⇌. K+ : H+ antiporter KefB;K+ : H+ antiporter KefC;K+:H+ antiporter;Na+/K+:H+ antiporter ChaA, encoded by WP_004308112.1.
- →. deoxycholate efflux pump, encoded by INE92_RS13250 or WP_141408537.1.
- 23S-rRNA-guanine-2551 + S-Adenosyl-L-methionine → 2-O-methylguanosine2251 in 23S rRNA + S-adenosyl-L-homocysteine + H+ in the system. 23S rRNA 2'-O-ribose G2251 methyltransferase (EC 2.1.1.185), encoded by rlmB.
- 5Prime-OH-Terminated-RNAs + 2',3'-cyclic-phosphate-terminated RNA + GTP + H2O → GMP + diphosphate + H+ + RNA-Holder in the system. RNA ligase (EC 6.5.1.8), encoded by WP_141409322.1.
- ⇌. chloride:H+ antiporter;chloride:H+ antiporter ClcA, encoded by WP_008021421.1.
- 23S-rRNA-cytosine-1962 + S-Adenosyl-L-methionine → 23S-rRNA-5-methylcytosine1962 + S-adenosyl-L-homocysteine + H+ in the system. 23S rRNA m5C1962 methyltransferase (EC 2.1.1.191), encoded by INE92_RS25825.
- ⇌. Li+:H+ antiporter, encoded by WP_008643706.1.
- 23S-rRNA-guanine-2445 + S-Adenosyl-L-methionine → 23S-RRNA-N2-METHYLGUANINE2445 + S-adenosyl-L-homocysteine + H+ in the system. 23S rRNA m2G2445 methyltransferase (EC 2.1.1.173), encoded by WP_118196634.1.
- 23S-rRNA-adenine-1618 + S-Adenosyl-L-methionine → 23S-rRNA-N6-m-adenine1618 + S-adenosyl-L-homocysteine + H+ in the system. 23S rRNA m6A1618 methyltransferase (EC 2.1.1.181), encoded by WP_118407657.1.
- ATP + H2O → ADP + H+ + phosphate in the system. N-acetyl-DL-methionine transport, encoded by INE92_RS23495.
- ATP + H2O → ADP + H+ + phosphate in the system. transport of beta-D-galactofuranose, encoded by WP_074705385.1.
- ⇌. transport of L-lyxose, encoded by rhaT.
- →. Fe2+ transporter, encoded by WP_004309915.1 or feoB.
- ⇌. norfloxacin:Na+ antiport, encoded by WP_049701794.1.
- ⇌. Fe2+:H+ symporter, encoded by INE92_RS08360.
- →. Mn2+ exporter, encoded by INE92_RS01035.
- 2 ATP + 2 cob(II)alamin + Reduced-Flavoproteins → 2 adenosylcobalamin + Oxidized-Flavoproteins + 2 triphosphate + 2 H+ in the system. cobalamin adenosyltransferase (EC 2.5.1.17), encoded by WP_004313274.1.
- →. ethidium efflux pump, encoded by WP_008023669.1 or WP_141408714.1 or WP_141409255.1 or WP_141409519.1.
- ⇌. fucose:H+ symporter, encoded by fucP or WP_141408768.1 or WP_141408787.1.
- ⇌. transport of L-aspartate;L-aspartate:H+ symporter;aspartate transport, encoded by WP_004298804.1.
- ⇌. dipeptide transport;transport of a dipeptide, encoded by INE92_RS00235.
- →. decanoate efflux pump, encoded by WP_008023669.1 or WP_141408714.1 or WP_141409255.1.
- (2R,3S)-3-isopropylmalate ⇌ (2S)-2-isopropylmalate in the system. (2S)-2-isopropylmalate hydro-lyase (2-isopropylmaleate-forming);AT2G43090.1 (EC 4.2.1.33), encoded by leuC.
- →. Zn2+ transporter, encoded by WP_004309915.1.
- ⇌. xanthine:H+ symporter XanQ;xanthine:H+ symporter XanP, encoded by WP_008021078.1.
- ATP + H2O → ADP + H+ + phosphate in the system. putrescine/spermidine ABC transporter;transport of putresince, encoded by INE92_RS09260 or INE92_RS09270 or WP_085929057.1 or WP_141409396.1.
- →. novobiocin efflux pump, encoded by WP_004299194.1 or WP_141408511.1 or WP_141409329.1.
- ATP + H2O → ADP + H+ + phosphate in the system. ferric coprogen ABC transporter, encoded by WP_008650623.1.
- ⇌. uracil:H+ symporter;uracil:H+ symporter UraA, encoded by WP_117809602.1.
- ⇌. pantothenate:Na+ symporter, encoded by WP_141409093.1.
- ⇌. (S)-lactate transporter, encoded by WP_004314807.1.
- ATP + H2O → ADP + H+ + phosphate in the system. vitamin B12 ABC transporter, encoded by WP_004311292.1 or WP_008015575.1.
- ⇌. p-aminobenzoyl glutamate:H+ symporter, encoded by WP_008022495.1.
- →. export of Cu+, encoded by WP_004314974.1 or WP_141408666.1 or WP_141408713.1 or WP_141408875.1 or WP_141409256.1 or WP_141409517.1 or WP_141409528.1.
- ATP + H2O → ADP + H+ + phosphate in the system. Cu+ exporting P-type ATPase, encoded by WP_055236213.1.
- ATP + H2O → ADP + H+ + phosphate in the system. methionine transport, encoded by INE92_RS23495.
- ATP + H2O → ADP + H+ + phosphate in the system. cefoperazone ABC exporter (EC 7.6.2.2), encoded by INE92_RS08740 or WP_120144374.1 or WP_141409352.1.
- ⇌. Na+:H+ antiporter;Na+ : H+ antiporter, encoded by WP_008643706.1.
- ⇌. fumarate transporter;transport of fumarate, encoded by WP_004298804.1.
- ATP + H2O → ADP + H+ + phosphate in the system. L-methionine S-oxide transport, encoded by INE92_RS23495.
- p-nitrophenyl-beta-D-galactofuranoside + H2O → D-Galf + 4-nitrophenol + H+ in the system. beta-D-galactofuranosidase, encoded by WP_061448414.1 or WP_141408634.1 or WP_141408747.1.
- Galactofuranosemannans + 5 H2O → Aspergilus-galactomannan-core + 5 D-Galf in the system. galactofuranosemannan beta-D-galactofuranosidase, encoded by WP_061448414.1 or WP_141408634.1 or WP_141408747.1.
- ⇌. L-arabinose exporter, encoded by WP_141408644.1.
- →. nalidixate efflux pump, encoded by WP_141408537.1.
- ⇌. tetraphenylphosphonium:Na+ antiport, encoded by WP_049701794.1.
- →. L-amino acid exporter, encoded by WP_141408421.1.
- ATP + H2O → ADP + H+ + phosphate in the system. Zn2+-exporting ATPase, encoded by WP_085929870.1.
- ATP + H2O → ADP + H+ + phosphate in the system. transport of a quarternary amine, encoded by WP_004311730.1 or INE92_RS11870.
- →. gentamicin efflux pump, encoded by WP_004325605.1 or WP_008023669.1 or WP_121960395.1.
- ⇌. xanthosine:H+ symporter XapB, encoded by INE92_RS25820.
- →. Cu2+ transporter, encoded by WP_004309915.1.
- ⇌. sn-glycerol 3-phosphate:phosphate antiporter, encoded by INE92_RS02440 or WP_008998021.1 or WP_141409057.1.
- ATP + H2O → ADP + H+ + phosphate in the system. transport of ferric dicitrate, encoded by WP_004313546.1.
- →. enterobactin efflux pump, encoded by WP_008023669.1 or WP_141408714.1 or WP_141409255.1.
- ⇌. K+ transporter Kup;K+ transporter TrkH;K+ transporter TrkG, encoded by WP_117683328.1.
- ⇌. L-glutamate:4-aminobutyrate antiporter, encoded by gadC.
- →. Co2+ transporter, encoded by WP_004309915.1.
- ⇌. malate:succinate antiporter;succinate:malate antiporter, encoded by INE92_RS16525.
- ATP + H2O → ADP + H+ + phosphate in the system. transport of proline, encoded by WP_004311730.1 or INE92_RS11870.
- ⇌. transport of a tripeptide, encoded by INE92_RS00235.
- ⇌. transporrt of a glucuronide, encoded by WP_004311418.1 or WP_117683907.1.
- →. acriflavine efflux pump;acriflavin efflux pump, encoded by INE92_RS03615 or WP_008023669.1 or WP_141408714.1 or WP_141409255.1 or WP_141409518.1 or WP_141409641.1.
- ATP + H2O → ADP + H+ + phosphate in the system. ferrichrome ABC transporter, encoded by WP_008650623.1.
- ATP + H2O → ADP + H+ + phosphate in the system. calmodulin-stimulated calcium-ATPase;plastid envelope ATPase;calcium-transporting ATPase;plasma membrane calcium-transporting ATPase;plasma membrane Ca2+-ATPase, encoded by WP_015531659.1 or WP_141409225.1.
- ⇌. glycolate transporter, encoded by WP_004314807.1.
- ⇌. (R)-lactate transporter, encoded by WP_004314807.1.
- (2R,3S)-3-isopropylmalate + NAD+ → 4-methyl-2-oxopentanoate + CO2 + NADH in the system. beta-isopropylmalate dehydrogenase;3-isopropylmalate dehydrogenase (decarboxylating) (EC 1.1.1.85), encoded by leuB.
- →. Mn2+ transporter, encoded by WP_004309915.1.
- ⇌. fosmidomycin efflux pump, encoded by WP_141409415.1.
- →. CCCP efflux pump, encoded by WP_141408537.1.
- ⇌. deoxycholate:Na+ antiport, encoded by WP_049701794.1.
- N-acetyl-alpha-D-glucosaminyldiphospho-ditrans,octacis-undecaprenol + UDP-alpha-D-galactose → alpha-D-galactosyl-(1rarr3)-N-acetyl-alpha-D-glucosaminyl-diphospho-ditrans,octacis-undecaprenol + H+ + UDP in the system. UDP-Gal:alpha-D-GlcNAc-diphosphoundecaprenol alpha-1,3-galactosyltransferase (EC 2.4.1.343), encoded by WP_087318441.1.
- ⇌. (S)-2-hydroxybutanoate transporter, encoded by WP_004314807.1.
- ATP + H2O ⇌ ADP + H+ + phosphate in the system. V-type Na+-translocating ATPase (EC 7.2.2.1), encoded by WP_049702533.1.
- 4-(beta-D-ribofuranosyl)aminobenzene-5'-phosphate + (7,8-dihydropterin-6-yl)methyl diphosphate → 7,8-dihydropterin-6-ylmethyl-4-(beta-D-ribofuranosyl)aminobenzene 5'-phosphate + diphosphate in the system. dihydropteroate synthase (EC 2.5.1.105), encoded by WP_074708086.1.
- ATP + H2O → ADP + H+ + phosphate in the system. transport of alpha-D-galactofuranose, encoded by WP_074705385.1.
- Reduced-flavodoxins + Ribonuc-tri-P-reductases-inactive + S-Adenosyl-L-methionine → 5'-deoxyadenosine + FMNH + L-methionine + H+ + Ribonuc-tri-P-reductases-active in the system. ribonucleoside triphosphate reductase activase, encoded by WP_008026567.1.
- ATP + H2O → ADP + H+ + phosphate in the system. methionine transport, encoded by INE92_RS23495.
- ⇌. Mn2+:H+ symporter, encoded by INE92_RS08360.
- ⇌. water channel AqpZ, encoded by INE92_RS02345 or WP_004327178.1.
- →. TatABCE protein export complex, encoded by WP_085930506.1.
- p-nitrophenyl-alpha-D-galactopyranoside + H2O → Galactose + 4-nitrophenol + H+ in the system. alpha-galactosidase (EC 3.2.1.22), encoded by WP_008770445.1.
- ⇌. transport of D-xylose, encoded by xylE or WP_141408782.1 or WP_141409154.1.
- ATP + H2O → ADP + H+ + phosphate in the system. K+ transporting ATPase, encoded by WP_141408462.1 or WP_141408463.1.
- Alkyl-Hydro-Peroxides + NADH + H+ → Alcohols + NAD+ + H2O in the system. alkyl hydroperoxide reductase, encoded by ahpC or WP_141408564.1.
- →. chenodeoxycholate efflux pump, encoded by WP_008023669.1 or WP_141408714.1 or WP_141409255.1.
- L-galactono-1,5-lactone + H2O → aldehydo-L-galactonate + H+ in the system. L-galacto-1,5-lactonase, encoded by WP_004299638.1. PMID 24963813.
- lactulose + H2O → D-Fructose + beta-D-galactopyranose in the system. lactulose galactohydrolase, encoded by WP_085929867.1 or WP_141408715.1 or WP_141409078.1 or WP_141409222.1 or WP_141409223.1 or WP_141409237.1 or WP_141409615.1.
- GTP + uridine → GDP + H+ + UMP in the system. uridine kinase (EC 2.7.1.48), encoded by WP_032811070.1.
- (1S,2R)-1-C-(indol-3-yl)glycerol 3-phosphate + L-serine → D-glyceraldehyde 3-phosphate + L-tryptophan + H2O in the system. tryptophan synthase (EC 4.2.1.20), encoded by trpA or WP_007752215.1.
- beta-D-mannopyranosyl-(1rarr2)-beta-D-mannopyranosyl-(1rarr2)-D-mannopyranose + H2O ⇌ alpha-D-mannopyranose + 2-O-beta-D-mannopyranosyl-D-mannopyranose in the system. beta-1,2-mannosidase (EC 3.2.1.197), encoded by WP_120144490.1 or WP_120144759.1 or WP_141408588.1 or WP_141408893.1.
- diphosphate + H2O → H+ + 2 phosphate in the system. H+-exporting diphosphatase;vacuolar H+-PPase (EC 7.1.3.1), encoded by WP_141408735.1.
- ATP + H2O → ADP + H+ + phosphate in the system. transport of lipopolysaccharide, encoded by lptB.
- a mature peptidoglycan (meso-diaminopimelate containing) → a mature peptidoglycan strand with GlcNAc terminus + a mature peptidoglycan strand with 1,6-anhydro-MurNAc terminus in the system. peptidoglycan lytic endotransglycosylase (EC 4.2.2.n2), encoded by WP_004315140.1 or WP_141409010.1.
- phosphate + Purine-Ribonucleosides ⇌ Purine-Bases + alpha-D-ribose-1-phosphate in the system. purine nucleoside phosphorylase;purine-nucleoside:phosphate ribosyltransferase (EC 2.4.2.1), encoded by WP_004316831.1.
- A(H2) + L-selenocysteine → an oxidized electron carrier + L-alanine + 2 H+ + selenide in the system. selenocysteine lyase (EC 4.4.1.16), encoded by WP_004309460.1.
- ATP + Nucleoside-Diphosphates → ADP + Nucleoside-Triphosphates in the system. ribonucleoside-diphosphate kinase;nucleoside diphosphate kinase (EC 2.7.4.6), encoded by WP_004305483.1.
- Nucleoside-Triphosphates + H2O → Nucleoside-Monophosphates + diphosphate + H+ in the system. nucleoside triphosphate pyrophosphohydrolase (EC 3.6.1.9), encoded by mazG.
- glycerone phosphate → methylglyoxal + phosphate in the system. methylglyoxal synthase (EC 4.2.3.3), encoded by WP_004321976.1 or WP_008775197.1.
- 4-deoxy-beta-D-gluc-4-enuronosyl-(1,4)-N-acetyl--D-galactosamine 6-sulfate + H2O → N-acetyl-D-galactosamine 6-O-sulfate + 4-deoxy-L-threo-hex-4-enopyranuronate in the system. 4-deoxy-beta-D-gluc-4-enuronosyl-(1,43)-N-acetyl--D-galactosamine 6-sulfate hydrolase, encoded by WP_004308000.1 or WP_074707721.1 or WP_087320583.1 or WP_118194746.1 or WP_118408654.1 or WP_141408664.1.
- 4-deoxy-beta-D-gluc-4-enuronosyl-(1,4)-N-acetyl-D-galactosamine + H2O → 4-deoxy-L-threo-hex-4-enopyranuronate + N-acetyl-D-galactosamine in the system. 4-deoxy-beta-D-gluc-4-enuronosyl-(1,4)-N-acetyl-D-galactosamine hydrolase, encoded by WP_004308000.1 or WP_074707721.1 or WP_087320583.1 or WP_118194746.1 or WP_118408654.1 or WP_141408664.1.
- acetyl-CoA + Maltose → coenzyme A + 6-O-acetyl-alpha-D-glucopyranosyl-(1rarr4)-D-glucose in the system. maltose O-acetyltransferase (EC 2.3.1.79), encoded by INE92_RS23600 or WP_055235299.1.
- 2 syringaldazine + oxygen → 2 tetramethoxy azobismethylene quinine + 2 H2O in the system. polyphenol oxidase, encoded by WP_141408962.1.
- p-nitrophenyl-alpha-L-rhamnopyranoside + H2O → beta-L-rhamnopyranose + 4-nitrophenol + H+ in the system. pNP-alpha-L-rhamnoside alpha-L-rhamnosidase (EC 3.2.1.40), encoded by WP_032849531.1 or WP_087318043.1 or WP_141408609.1 or WP_141408653.1 or WP_141408953.1 or WP_141409209.1.
- hesperidin + H2O → hesperitin-7-O-beta-D-glucoside + beta-L-rhamnopyranose in the system. hesperidin alpha-L-rhamnosidase (EC 3.2.1.40), encoded by WP_087318043.1 or WP_141408953.1 or WP_141409209.1.
- naringin + H2O → beta-L-rhamnopyranose + prunin in the system. naringin alpha-L-rhamnosidase (EC 3.2.1.40), encoded by WP_032849531.1 or WP_087318043.1 or WP_141408609.1 or WP_141408653.1 or WP_141408953.1 or WP_141409209.1.
- A(H2) + Asp(-) + 2 S-Adenosyl-L-methionine + S-sulfanyl-[sulfur acceptor] → S-adenosyl-L-homocysteine + an oxidized electron carrier + 5'-deoxyadenosine + L-methionine + 2 H+ + 3-(methylsulfanyl)-L-aspartate residue + Unsulfurated-Sulfur-Acceptors in the system. protein methylthiotransferase (EC 2.8.4.4), encoded by WP_009041130.1.
- L-cysteine + Unsulfurated-Sulfur-Acceptors → L-alanine + S-sulfanyl-[sulfur acceptor] in the system. cysteine desulfurtrase;cysteine desulfurase;L-cysteine desulfurase (EC 2.8.1.7), encoded by WP_004309460.1.
- 2-methylthio-N-dimethylallyladenosine37 in tRNA + A(H2) + 2 S-Adenosyl-L-methionine + S-sulfanyl-[sulfur acceptor] → S-adenosyl-L-homocysteine + an oxidized electron carrier + 5'-deoxyadenosine + 2-methylsulfanyl-N6-dimethylallyladenosine37 in tRNA + L-methionine + 2 H+ + Unsulfurated-Sulfur-Acceptors in the system. isopentenyl-adenosine tRNA methylthiolase (EC 2.8.4.3), encoded by WP_004298847.1 or WP_087320615.1.
- Red-Thioredoxin + Ribonucleoside-Diphosphates → 2'-deoxyribonucleoside diphosphate + Ox-Thioredoxin + H2O in the system. ribonucleoside-diphosphate reductase;ribonucleoside diphosphate reductase;ribonucleotide-diphosphate reductase (EC 1.17.4.1), encoded by INE92_RS14365.
- Ox-Thioredoxin + Protein-L-methionine + H2O ⇌ (2S)-2-amino-4-[(R)-methylsulfinyl]butanoic acid residue + Red-Thioredoxin in the system. protein-methionine-S-oxide reductase (EC 1.8.4.12), encoded by WP_141408492.1.
- Alkyl-Hydro-Peroxides + Red-Thioredoxin → Alcohols + Ox-Thioredoxin + H2O in the system. peroxiredoxin;lipid hydroperoxide peroxidase;thiol peroxidase (EC 1.11.1.15), encoded by tpx or bcp. PMID 12033427.
- L-methionine-(R)-S-oxide + Red-Thioredoxin → L-methionine + Ox-Thioredoxin + H2O in the system. methionine sulfoxide reductase;methionine-(R)-sulfoxide reductase (EC 1.8.4.14), encoded by WP_004327073.1 or WP_141408492.1.
- hydrogen peroxide + UQH2 → UQ + 2 H2O in the system. ubiquinol:hydrogen peroxide oxidoreductase, encoded by WP_061448295.1.
- NADH + H+ + UQ → NAD+ + UQH2 in the system. Na(+)-translocating NADH-quinone reductase (EC 7.2.1.1), encoded by rsxE or INE92_RS04900 or rsxA or INE92_RS04890 or nqrE or nqrF or WP_141409190.1 or WP_141409336.1.